BovataMiyake (maureencarey/paradigm): Nucleotides
Organism: an organism or community that the file does not name
4 reactions and 4 genes.
The model file names no subsystems; reactions are grouped by the subsystem or pathway that their identifiers have in BiGG, VMH, KEGG or MetaCyc, so a group may be only a fragment of its pathway.

1. Sulfate adenylyltransferase (SADT), EC 2.7.7.4
   ATP + H+ + Sulfate => Adenosine 5'-phosphosulfate + Diphosphate  (cytosol)
   Genes: BOVATA_017780-t37_1-p1 or BOVATA_034340-t37_1-p1

2. Nucleoside-diphosphate kinase (ATP dIDP) (NDPK10), EC 2.7.4.6
   ATP + DIDP; 2'-deoxyinosine-5'-diphosphate(3-) => ADP + DITP(4-)  (cytosol)
   Genes: BOVATA_005860-t37_1-p1

3. Adenylate kinase (d form) (ADKd)
   DAMP + DATP => 2 DADP  (cytosol)
   Genes: BOVATA_015110-t37_1-p1

4. Dinucleosidetriphosphatase (DNTP), EC 3.6.1.29
   P1,P3-Bis(5'-adenosyl) triphosphate + H2O => ADP + AMP + 2 H+  (cytosol)

Genes: BOVATA_017780-t37_1-p1, BOVATA_034340-t37_1-p1, BOVATA_005860-t37_1-p1, BOVATA_015110-t37_1-p1